# De Novo Triacylglycerol Biosynthesis TG(20:0/18:0/16:1(9Z)) (SMP0018936, PW019811)

Organism: Homo sapiens
Category: Metabolite Pathway / Metabolic

## Reactions
1. NADH + Dihydroxyacetone phosphate + Hydrogen Ion => NAD + Glycerol 3-phosphate; catalysed by Glycerol-3-phosphate dehydrogenase [NAD(+)], cytoplasmic (GPD1)
2. Eicosanoyl-CoA + Glycerol 3-phosphate => Coenzyme A + LPA(20:0/0:0); catalysed by Glycerol-3-phosphate acyltransferase 1, mitochondrial (GPAM)
3. LPA(20:0/0:0) + Stearoyl-CoA => Coenzyme A + PA(20:0/18:0); catalysed by 1-acyl-sn-glycerol-3-phosphate acyltransferase alpha (AGPAT1)
4. Water + PA(20:0/18:0) => DG(20:0/18:0/0:0) + Phosphate; catalysed by Phosphatidate phosphatase LPIN1 (LPIN1)
5. DG(20:0/18:0/0:0) + Palmitoleyl-CoA => Coenzyme A + TG(20:0/18:0/16:1(9Z)); catalysed by Diacylglycerol O-acyltransferase 1 (DGAT1)

## Linked pathways
Glycolysis via Dihydroxyacetone phosphate

## Proteins
Glycerol-3-phosphate acyltransferase 1, mitochondrial (GPAM, Q9HCL2); Glycerol-3-phosphate dehydrogenase [NAD(+)], cytoplasmic (GPD1, P21695); 1-acyl-sn-glycerol-3-phosphate acyltransferase alpha (AGPAT1, Q99943); Diacylglycerol O-acyltransferase 1 (DGAT1, O75907); Phosphatidate phosphatase LPIN1 (LPIN1, Q14693)

## Metabolites
Coenzyme A; DG(20:0/18:0/0:0); Dihydroxyacetone phosphate; Eicosanoyl-CoA; Glycerol 3-phosphate; Hydrogen Ion; LPA(20:0/0:0); NAD; NADH; PA(20:0/18:0); Palmitoleyl-CoA; Phosphate; Stearoyl-CoA; TG(20:0/18:0/16:1(9Z)); Water

## Description
A triglyceride (TG, triacylglycerol, TAG, or triacylglyceride) is an ester derived from glycerol and three fatty acids. Triglycerides are the main constituents of body fat in humans and other animals, as well as vegetable fat. They are also present in the blood to enable the bidirectional transference of adipose fat and blood glucose from the liver, and are a major component of human skin oils. (Wikipedia) De novo biosynthesis of triglycerides is also known as the phosphatidic acid pathway, and it is mainly associated with the liver and adipose tissue. All membrane-localized enzymes are coloured dark green in the image. First, dihydroxyacetone phosphate (or glycerone phosphate) from glycolysis is used by the cytosolic enzyme glycerol-3-phosphate dehydrogenase [NAD(+)] to synthesize sn-glycerol 3-phosphate. Second, the mitochondrial outer membrane enzyme glycerol-3-phosphate acyltransferase esterifies an acyl-group to the sn-1 position of sn-glycerol 3-phosphate to form 1-acyl-sn-glycerol 3-phosphate (lysophosphatidic acid or LPA). The next three steps are localized to the endoplasmic reticulum membrane. The enzyme 1-acyl-sn-glycerol-3-phosphate acyltransferase converts LPA into phosphatidic acid (1,2-diacyl-sn-glycerol 3-phosphate) by esterifying an acyl-group to the sn-2 position of the glycerol backbone. Next, magnesium-dependent phosphatidate phosphatase catalyzes the conversion of phosphatidic acid into diacylglycerol. Last, the enzyme diacylglycerol O-acyltransferase synthesizes triacylglycerol from diacylglycerol and a fatty acyl-CoA.

## References
PMID 18238778, PMID 21873652, PMID 16214399, PMID 8944226, PMID 24549054, PMID 7772607, PMID 14702039, PMID 17974005